# Cysteine and methionine metabolism - Rickettsia rickettsii Hlp#2
KEGG pathway rrp00270
Organism: Rickettsia rickettsii Hlp#2 (Prokaryotes > Bacteria > Alphaproteobacteria > Rickettsia)
Genes are placed on KEGG's reference pathway by orthology. The organism may not use every step.
Class: Metabolism > Amino acid metabolism

Cysteine and methionine are sulfur-containing amino acids. Cysteine is synthesized from serine through different pathways in different organism groups. In bacteria and plants, cysteine is converted from serine (via acetylserine) by transfer of hydrogen sulfide. In animals, methionine-derived homocysteine is used as sulfur source and its condensation product with serine (cystathionine) is converted to cysteine. Cysteine is metabolized to pyruvate in multiple routes. Methionine is an essential amino acid, which animals cannot synthesize. In bacteria and plants, methionine is synthesized from aspartate. S-Adenosylmethionine (SAM), synthesized from methionine and ATP, is a methyl group donor in many important transfer reactions including DNA methylation for regulation of gene expression. SAM may also be used to regenerate methionine in the methionine salvage pathway.

[Reactions]
* 5'-Methylthioadenosine => S-Methyl-5-thio-D-ribose 1-phosphate. 5'-Methylthioadenosine + Orthophosphate <=> Adenine + S-Methyl-5-thio-D-ribose 1-phosphate (R01402, EC 2.4.2.28). Catalysed by purine-nucleoside/S-methyl-5'-thioadenosine phosphorylase / adenosine deaminase: RPK_02720.
* L-Aspartate => 4-Phospho-L-aspartate. ATP + L-Aspartate <=> ADP + 4-Phospho-L-aspartate (R00480, EC 2.7.2.4). Catalysed by aspartate kinase: RPK_06380.
* 4-Phospho-L-aspartate => L-Aspartate 4-semialdehyde. L-Aspartate 4-semialdehyde + Orthophosphate + NADP+ <=> 4-Phospho-L-aspartate + NADPH + H+ (R02291, EC 1.2.1.11). Catalysed by aspartate-semialdehyde dehydrogenase: RPK_04050.
* 2-Oxobutanoate <=> (S)-2-Aminobutanoate. (S)-2-Aminobutanoate + 2-Oxoglutarate <=> 2-Oxobutanoate + L-Glutamate (R10991, EC 2.6.1.42). Catalysed by branched-chain amino acid aminotransferase: RPK_03160.
* 3-Sulfino-L-alanine => 3-Sulfinylpyruvate. 3-Sulfino-L-alanine + 2-Oxoglutarate <=> 3-Sulfinylpyruvate + L-Glutamate (R02619, EC 2.6.1.1). Catalysed by aspartate aminotransferase: RPK_00660.
* L-Cysteine <=> Mercaptopyruvate. L-Cysteine + 2-Oxoglutarate <=> Mercaptopyruvate + Glutamate (R00896, EC 2.6.1.1). Catalysed by aspartate aminotransferase: RPK_00660.
* L-Cysteate <=> 3-Sulfopyruvate. L-Cysteate + 2-Oxoglutarate <=> 3-Sulfopyruvate + L-Glutamate (R02433, EC 2.6.1.1). Catalysed by aspartate aminotransferase: RPK_00660.
* (2R)-3-Sulfolactate <=> 3-Sulfopyruvate. (2R)-3-Sulfolactate + NAD+ <=> 3-Sulfopyruvate + NADH + H+ (R07136, EC 1.1.1.37). Catalysed by malate dehydrogenase: RPK_03550.

[Compounds on the reference map, across all species]
S-Adenosyl-L-methionine; S-Adenosyl-L-homocysteine; Pyruvate; L-Alanine; L-Aspartate; Glutathione; Sulfate; L-Serine; L-Methionine; Sulfite; L-Cysteine; 2-Oxobutanoate; L-Homocysteine; 5'-Methylthioadenosine; 3-Phospho-D-glycerate; L-Homoserine; Hydrogen sulfide; Methanethiol; L-Aspartate 4-semialdehyde; L-Cystine; L-Cysteate; 3-Sulfino-L-alanine; D-Cysteine; Mercaptopyruvate; O-Acetyl-L-serine; O-Phospho-L-serine; O-Acetyl-L-homoserine; O-Succinyl-L-homoserine; S-Adenosylmethioninamine; 4-Methylthio-2-oxobutanoic acid; 1-Aminocyclopropane-1-carboxylate; L-Homocystine; Thiocysteine; Dehydroalanine; L-Cystathionine; (S)-2-Aminobutanoate; L-Methionine S-oxide; 4-Phospho-L-aspartate; 5-Methylthio-D-ribose; N-Formylmethionine; 3-Phosphonooxypyruvate; S-Inosyl-L-homocysteine; S-Ribosyl-L-homocysteine; S-Methyl-5-thio-D-ribose 1-phosphate; S-Methyl-5-thio-D-ribulose 1-phosphate; Nicotianamine; Aminoacyl-L-methionine; S-Glutathionyl-L-cysteine; 3-Sulfinylpyruvate; 3-Sulfopyruvate; 3-Mercaptolactate; S-Sulfo-L-cysteine; Ethylene; 3-(Methylthio)propanoate; Sulfur dioxide; 1-Deoxy-D-xylulose 5-phosphate; HSO3-; (S)-3-Sulfolactate; (2R)-3-Sulfolactate; 1,2-Dihydroxy-5-(methylthio)pent-1-en-3-one; 2,3-Diketo-5-methylthiopentyl-1-phosphate; 2-Hydroxy-3-keto-5-methylthiopentenyl-1-phosphate; N-Acyl-L-homoserine lactone; 5'-S-Methyl-5'-thioinosine; gamma-L-Glutamyl-L-2-aminobutyrate; Ophthalmate; S-Methyl-1-thio-D-xylulose 5-phosphate

[Related pathways]
* Glycolysis / Gluconeogenesis; Alanine, aspartate and glutamate metabolism; Glycine, serine and threonine metabolism; Valine, leucine and isoleucine biosynthesis; Glutathione metabolism; Pyruvate metabolism; Propanoate metabolism; Pantothenate and CoA biosynthesis; Terpenoid backbone biosynthesis
